One subsystem of Gut microbiome atlas model msp_1525, a genome-scale metabolic model of [Clostridium] hylemonae (metagenomic species pangenome msp_1525): 4 reactions.
The model file names no subsystems; reactions are grouped by the subsystem or pathway that their identifiers have in BiGG, VMH, KEGG or MetaCyc, so a group may be only a fragment of its pathway.

reaction | equation | compartment | EC | gene rule | PMID
octanoyl-[acp]:protein N6-octanoyltransferase | Octanoyl-ACP + Apoprotein → H+ + ACP + Protein N6-(octanoyl)lysine | cytosol | 2.3.1.181 | - | -
protein N6-(octanoyl)lysine:sulfur sulfurtransferase | 2 S-Adenosyl-L-methionine + 2 S + Protein N6-(octanoyl)lysine → 2 L-Methionine + 2 5'-Deoxyadenosine + Protein N6-(lipoyl)lysine | cytosol | 2.8.1.8 | - | -
ATP:lipoate adenylyltransferase | ATP + H+ + Lipoate ⇌ PPi + Lipoyl-AMP | cytosol | 2.7.7.63 | - | -
rxn07585 | Lipoyl-AMP + Apoprotein → AMP + H+ + Protein N6-(lipoyl)lysine | cytosol | 2.7.7.63 | - | -

Subsystem: Lipoic acid metabolism